# RNA polymerase - Pseudomonas sp. KU43P
KEGG pathway pskp03020
Organism: Pseudomonas sp. KU43P (Prokaryotes > Bacteria > other Gammaproteobacteria > Pseudomonas)
Derived from the reference map by orthology, which does not show that the pathway is active here.
Only part of this genome's gene assignments is listed here.
Class: Genetic Information Processing > Transcription

Genes:
- rpoA (KU43P_48070): DNA-directed RNA polymerase subunit alpha [K03040; EC 2.7.7.6]
- rpoB (KU43P_48380): DNA-directed RNA polymerase subunit beta [K03043; EC 2.7.7.6]
- rpoC (KU43P_48370): DNA-directed RNA polymerase subunit beta' [K03046; EC 2.7.7.6]
- rpoZ (KU43P_51810): DNA-directed RNA polymerase subunit omega [K03060; EC 2.7.7.6]
